EMBL GEMs Olsenella profusa F0195: Histidine metabolism
Organism: Olsenella profusa F0195
11 reactions and 11 genes.
The model file names no subsystems; reactions are grouped by the subsystem or pathway that their identifiers have in BiGG, VMH, KEGG or MetaCyc, so a group may be only a fragment of its pathway.

reaction | equation | compartment | EC | gene rule | PMID
Allantoate amidinohydrolase  reversible | Allantoate + H2O ⇌ (-)-Ureidoglycolate + Urea | cytosol | 3.5.3.4 | WP_021725246.1 | -
Phosphoribosylpyrophosphate synthetase | ATP + Alpha-D-Ribose 5-phosphate ⇌ AMP + H+ + 5-Phospho-alpha-D-ribose 1-diphosphate | cytosol | 2.7.6.1 | WP_021725050.1 | -
ATP phosphoribosyltransferase | ATP + 5-Phospho-alpha-D-ribose 1-diphosphate → Diphosphate + 1-(5-Phosphoribosyl)-ATP | cytosol | 2.4.2.17 | WP_021725556.1 | -
Phosphoribosyl-ATP pyrophosphatase | H2O + 1-(5-Phosphoribosyl)-ATP → H+ + Diphosphate + 1-(5-Phosphoribosyl)-AMP | cytosol | 3.6.1.31 | WP_021725616.1 | -
Phosphoribosyl-AMP cyclohydrolase | H2O + 1-(5-Phosphoribosyl)-AMP → 1-(5-Phosphoribosyl)-5-[(5-phosphoribosylamino)methylideneamino]imidazole-4-carboxamide | cytosol | 3.5.4.19 | WP_021725616.1 or WP_021725625.1 | -
1-(5-phosphoribosyl)-5-[(5-phosphoribosylamino)methylideneamino)imidazole-4-carboxamide isomerase | 1-(5-Phosphoribosyl)-5-[(5-phosphoribosylamino)methylideneamino]imidazole-4-carboxamide ⇌ 5-[(5-phospho-1-deoxyribulos-1-ylamino)methylideneamino]-1-(5-phosphoribosyl)imidazole-4-carboxamide | cytosol | 5.3.1.16 | WP_021725626.1 | -
Imidazole-glycerol-3-phosphate synthase | L-Glutamine + 5-[(5-phospho-1-deoxyribulos-1-ylamino)methylideneamino]-1-(5-phosphoribosyl)imidazole-4-carboxamide → 5-Amino-1-(5-Phospho-D-ribosyl)imidazole-4-carboxamide + D-erythro-1-(Imidazol-4-yl)glycerol 3-phosphate + L-Glutamate + H+ | cytosol | 4.1.3.- | WP_021725544.1 or WP_021725610.1 or (WP_021725544.1 and WP_021725610.1) | -
Imidazoleglycerol-phosphate dehydratase | D-erythro-1-(Imidazol-4-yl)glycerol 3-phosphate → H2O + 3-(Imidazol-4-yl)-2-oxopropyl phosphate | cytosol | 4.2.1.19 | WP_021725548.1 | -
Histidinol-phosphate transaminase | L-Glutamate + 3-(Imidazol-4-yl)-2-oxopropyl phosphate → 2-Oxoglutarate + L-Histidinol phosphate | cytosol | 2.6.1.9 | WP_021725621.1 | -
Histidinol-phosphatase | H2O + L-Histidinol phosphate → L-Histidinol + Phosphate | cytosol | 3.1.3.15 | - | -
Histidinol dehydrogenase | H2O + L-Histidinol + 2 NAD+ → 3 H+ + L-Histidine + 2 NADH | cytosol | 1.1.1.23 | WP_021725593.1 | -

Genes: WP_021725246.1, WP_021725556.1, WP_021725593.1, WP_021725621.1, WP_021725544.1, WP_021725610.1, WP_021725548.1, WP_021725616.1, WP_021725625.1, WP_021725626.1, WP_021725050.1